One subsystem of E. coli iJR904 (bioasp/meneco-pp), a genome-scale metabolic model of an organism or community that the file does not name: 10 reactions.
The model file names no subsystems; reactions are grouped by the subsystem or pathway that their identifiers have in BiGG, VMH, KEGG or MetaCyc, so a group may be only a fragment of its pathway.

1. D-serine dehydrogenase
   NADP+ + ser-D ⇌ H+ + NADPH + 2-Aminomalonate semialdehyde  (cytosol)

2. L-serine dehydrogenase, EC 1.1.1.276
   NADP+ + ser-L ⇌ H+ + NADPH + 2-Aminomalonate semialdehyde  (cytosol)

3. Glycerate kinase, EC 2.7.1.165, 2.7.1.31
   ATP C10H12N5O13P3 + (R)-Glycerate → ADP C10H12N5O10P2 + H+ + D-Glycerate 2-phosphate  (cytosol)

4. Phosphoglycerate dehydrogenase, EC 1.1.1.95
   3-Phospho-D-glycerate + NAD+ → H+ + 3-Phosphohydroxypyruvate + NADH  (cytosol)

5. Phosphoserine phosphatase (L-serine), EC 3.1.3.3
   H2O + pser-L → ser-L + Phosphate  (cytosol)

6. Glycine hydroxymethyltransferase, reversible, EC 2.1.2.1
   ser-L + 5,6,7,8-Tetrahydrofolate ⇌ 5,10-Methylenetetrahydrofolate + H2O + Glycine  (cytosol)

7. L-serine deaminase, EC 4.3.1.15, 4.3.1.17, 4.3.1.19
   ser-L → Pyruvate + Ammonium  (cytosol)

8. Phospho-L-serine phosphatase (periplasmic), EC 3.1.3.3
   H2O + pser-L → Phosphate + ser-L  (periplasm)

9. Sarcosine oxidase, EC 1.5.3.1
   H2O + O2 + Sarcosine C3H7NO2 → Hydrogen peroxide + Formaldehyde + Glycine  (cytosol)

10. D-serine deaminase, EC 4.3.1.18
   ser-D → Pyruvate + Ammonium  (cytosol)

Subsystem: Glycine and Serine Metabolism